SRR9205697.asm1 (Gibbons-Lab/2021_microbiome_course_data): genome-scale metabolic model of an organism or community that the file does not name
File SRR9205697.asm1.xml.gz in the GitHub repository Gibbons-Lab/2021_microbiome_course_data.
Description: This model was built with CarveMe version 1.5.1

The model has 2010 reactions, 1248 metabolites and 520 genes. Metabolites by compartment: cytosol 830, periplasm 215, extracellular space 203.
The model file names no subsystems; reactions are grouped by the subsystem or pathway that their identifiers have in BiGG, VMH, KEGG or MetaCyc, so a group may be only a fragment of its pathway.

Subsystems (reactions, genes):
- Exchange and demand reactions: 196, 0
- Transport, Inner Membrane: 154, 46
- Transport: 106, 55
- Nucleotide Salvage Pathway: 102, 45
- Glycerophospholipid metabolism: 94, 12
- Alternate Carbon Metabolism: 91, 75
- Cofactor and Prosthetic Group Biosynthesis: 91, 77
- Transport, Outer Membrane Porin: 71, 2
- PHAs Metabolism: 71, 3
- Inorganic Ion Transport and Metabolism: 50, 35
- Nucleotide Metabolism: 46, 18
- Cell Envelope Biosynthesis: 45, 28
- Transport, extracellular: 33, 20
- Amino Acid Metabolism: 30, 20
- Glycolysis / Gluconeogenesis: 29, 36
- Reactions with no subsystem: 28, 21
- Purine and Pyrimidine Biosynthesis: 28, 28
- Arginine and proline metabolism: 27, 21
- Transport, Outer Membrane: 24, 7
- Murein Recycling: 23, 10
- Methionine Metabolism: 23, 12
- Oxidative Phosphorylation: 23, 26
- Histidine metabolism: 21, 15
- Pyruvate metabolism: 20, 24
- Valine, leucine, and isoleucine metabolism: 20, 15
- Pyrimidine metabolism: 19, 5
- Tyrosine, Tryptophan, and Phenylalanine Metabolism: 18, 16
- Butanoate metabolism: 17, 12
- Folate Metabolism: 16, 15
- Transport, solvent extrusion: 16, 7
- Threonine and Lysine Metabolism: 16, 21
- Cysteine Metabolism: 15, 15
- Fatty Acid Metabolism: 15, 6
- Cofactor and Prosthetic Group Metabolism: 15, 19
- Glycine and Serine Metabolism: 14, 15
- Membrane Lipid Metabolism: 13, 9
- Amino acids and related molecules: 13, 12
- Citric Acid Cycle: 12, 12
- Pentose phosphate pathway: 12, 10
- Xenobiotic tolerance: 11, 3
- Nucleotides and nucleic acids: 10, 6
- ATP-driven transport: 10, 4
- Starch and sucrose metabolism: 10, 11
- Alanine and Aspartate Metabolism: 9, 10
- Central Metabolism: 8, 12
- Purine metabolism: 8, 5
- Polyprenyl Metabolism: 8, 4
- Glutamate metabolism: 8, 10
- Murein Biosynthesis: 8, 5
- Metabolite Repair: 8, 1
- Lysine biosynthesis: 7, 6
- Glycine, serine and threonine metabolism: 7, 9
- Fructose and mannose metabolism: 6, 4
- Carbohydrates and related molecules: 6, 4
- NAD Metabolism: 6, 6
- Valine, leucine and isoleucine degradation: 6, 3
- Iron uptake and metabolism: 6, 4
- Lipid Metabolism: 6, 4
- Lipids: 5, 6
- Fatty Acid Degradation: 5, 6
- Nucleotides: 5, 2
- Transport, ABC system: 5, 5
- Nitrogen metabolism: 5, 4
- Methylglyoxal Metabolism: 5, 7
- Aromatic Compound degradation: 5, 2
- Folate biosynthesis: 5, 3
- Fatty acid activation: 5, 5
- Anaplerotic Reactions: 5, 5
- Pentose and glucuronate interconversions: 4, 2
- Propanoate metabolism: 4, 2
- Selenoamino acid metabolism: 4, 3
- Alginate biosynthesis: 4, 2
- Pyrimidine catabolism: 4, 2
- Heavy Metal Tolerance: 4, 2
- Redox Metabolism: 4, 4
- Galactose metabolism: 4, 3
- Fatty acid synthesis: 4, 6
- Terpenoid backbone biosynthesis: 4, 3
- Xylan Metabolism: 4, 2
- Carbohydrate Metabolism: 3, 2
- Amino acid metabolism: Valine, Leucine and Isoleucine biosynthesis: 3, 2
- Riboflavin metabolism: 3, 4
- Energy Production and Conversion: 3, 3
- Purine metabolism (De novo): 3, 4
- Sulfur metabolism: 3, 1
- Nicotinate and nicotinamide metabolism: 3, 1
- Secondary transporters: 3, 3
- Alternate Carbon and Nitrogen source, D Amino acids Metabolism: 3, 1
- Glyoxylate and dicarboxylate metabolism: 3, 4
- One carbon pool by folate: 3, 5
- Stickland Reaction: 3, 2
- Channel-type facilitator: 3, 6
- Cell Wall/Membrane/Envelope Metabolism: 3, 3
- TCA cycle: 3, 5
- Alternate Carbon: 2, 1
- Pantothenate and CoA biosynthesis: 2, 2
- Transport of unknown mechanism: 2, 0
- Phenylalanine, tyrosine and tryptophan biosynthesis: 2, 2
- ROS Detoxification: 2, 3
- Energy Metabolism: 2, 3
- Glucan Metabolism: 2, 2
- Mannan Metabolism: 2, 1
- Biomass and maintenance functions: 2, 2
- Gluconeogenesis: 2, 1
- Aminosugar metabolism: 2, 3
- Alanine, aspartate and glutamate metabolism: 1, 0
- PHB byosynthesis: 1, 1
- Aminosugars metabolism: 1, 0
- Alternate Carbon, Butanediol Metabolism: 1, 1
- Amino acid metabolism: Cysteine and Methionine metabolism: 1, 1
- IMP Biosynthesis: 1, 2
- Glycerolipid metabolism: 1, 3
- Ubiquinone Biosynthesis: 1, 1
- Cofactor and Prosthetic Group Biosynthesis, Pantothenate and CoA Biosynthesis: 1, 1
- Urea cycle/amino group metabolism: 1, 1
- Cell Envelope Biosynthesis, Cellulose Metabolism: 1, 1
- Lysine degradation: 1, 0
- Other Amino Acid Metabolism: 1, 2
- Other function: 1, 1
- Membrane bioenergetics: 1, 2
- Cholesterol metabolism: 1, 3
- Putative Transporters: 1, 1
- Glyoxylate Metabolism: 1, 1
- Photorespiration/Glyoxylate Degredation: 1, 1
- Glutathione metabolism: 1, 2
- Teichoic acid biosynthesis: 1, 1
- Sulfite metabolism: 1, 0
- Citrate cycle (TCA cycle): 1, 1
- Fatty acid elongation: 1, 5
- Laminarine Metabolism: 1, 2
- Lysine metabolism: 1, 1
- Cofactor and Prosthetic Group Biosynthesis, Terpenoid backbone biosynthesis: 1, 1
- Inositol phosphate metabolism: 1, 0
- Cofactor biosynthesis: Folate biosynthesis: 1, 2
- beta-Alanine metabolism: 1, 3
- Other: 1, 0
- NO3 transport: 1, 0
- Nitrite metabolism: 1, 1
- Ubiquinone and other terpenoid-quinone biosynthesis: 1, 0
- Vitamin B6 metabolism: 1, 0
- Aromatic Compounds Degradation, Phenylacetyl CoA Catabolom: 1, 0
- Vitamins and Cofactor Biosynthesis: 1, 1
- CoA Biosynthesis: 1, 1
- Translation: 1, 1
- PEP-dependent transporter: 1, 1
- Glycogen and sucrose metabolism: 1, 1
- Thiamine metabolism: 1, 0
- Tryptophan metabolism: 1, 2
- Peptidoglycan Metabolism: 1, 1

Biomass reaction Biomass reaction: 0.000223 10-Formyltetrahydrofolate + 0.513689 L-Alanine + 0.000223 S-Adenosyl-L-methionine + 0.295792 L-Arginine + 0.241055 L-Asparagine + 0.241055 L-Aspartate + 54.1248 ATP + 0.005205 Calcium + 0.005205 Chloride + 0.000576 Coenzyme A + 0.0001 Co2+ + 0.133508 CTP + 0.000709 Copper + 0.09158 L-Cysteine + 0.026166 DATP + 0.027017 DCTP + 0.027017 DGTP + 0.026166 DTTP + 0.000223 Flavin adenine dinucleotide oxidized + 0.006715 Fe2+ + 0.007808 Iron (Fe3+) + 0.26316 L-Glutamine + 0.26316 L-Glutamate + 0.612638 Glycine + 0.215096 GTP + 48.6015 H2O + 0.094738 L-Histidine + 0.290529 L-Isoleucine + 0.195193 Potassium + 0.450531 L-Leucine + 0.343161 L-Lysine + 0.153686 L-Methionine + 0.008675 Magnesium + 0.000223 5,10-Methylenetetrahydrofolate + 0.000691 Manganese + 0.0001 Menaquinol 8 + 0.001831 Nicotinamide adenine dinucleotide + 0.000447 Nicotinamide adenine dinucleotide phosphate + 0.185265 L-Phenylalanine + 0.221055 L-Proline + 0.000223 Pyridoxal 5'-phosphate + 0.000223 Riboflavin C17H20N4O6 + 0.215792 L-Serine + 0.004338 Sulfate + 0.000223 5,6,7,8-Tetrahydrofolate + 0.000223 Thiamine diphosphate + 0.253687 L-Threonine + 0.056843 L-Tryptophan + 0.137896 L-Tyrosine + 0.1 Undecaprenyl-diphospho-N-acetylmuramoyl-(N-acetylglucosamine)-L-ala-D-glu-meso-2,6-diaminopimeloyl-D-ala-D-ala + 0.144104 UTP + 0.423162 L-Valine + 0.000341 Zinc => 53.95 ADP + 53.95 H+ + 53.9457 Phosphate + 0.773903 Diphosphate